S. cerevisiae genome-scale model (bheavner/yeast_models): tRNA synthesis
Organism: Saccharomyces cerevisiae
37 reactions.

1. Alanyl-tRNA synthetase, cytoplasmic, EC 6.1.1.7
   ATP + L-alanine + tRNA(Ala) => AMP + L-alanyl-tRNA(Ala) + diphosphate  (cytoplasm)

2. Leucyl-tRNA synthetase, cytoplasmic, EC 6.1.1.4
   ATP + L-leucine + tRNA(Leu) => AMP + L-leucyl-tRNA(Leu) + diphosphate  (cytoplasm)

3. Asparaginyl-tRNA synthetase, cytoplasmic, EC 6.1.1.22
   ATP + L-asparagine + transfer RNA => AMP + L-asparaginyl-tRNA(Asn) + diphosphate  (cytoplasm)

4. Uncharacterized seryl-tRNA synthetase, cytoplasmic
   ATP + L-serine + tRNA(Ser) => AMP + L-seryl-tRNA(Ser) + diphosphate  (cytoplasm)

5. Aspartyl-tRNA synthetase, cytoplasmic, EC 6.1.1.12
   ATP + L-aspartate + tRNA(Asp) => AMP + L-aspartyl-tRNA(Asp) + diphosphate  (cytoplasm)

6. Phenylalanyl-tRNA synthetase beta chain, EC 6.1.1.20
   ATP [mitochondrion] + L-phenylalanine [cytoplasm] + tRNA(Phe) [cytoplasm] => AMP [cytoplasm] + L-phenylalanyl-tRNA(Phe) [cytoplasm] + diphosphate [cytoplasm]

7. Phenylalanyl-tRNA synthetase alpha chain, EC 6.1.1.20
   ATP [mitochondrion] + L-phenylalanine [cytoplasm] + tRNA(Phe) [cytoplasm] => AMP [cytoplasm] + L-phenylalanyl-tRNA(Phe) [cytoplasm] + diphosphate [cytoplasm]

8. Glutaminyl-tRNA synthetase, EC 6.1.1.18
   ATP + L-glutamine => AMP + L-glutaminyl-tRNA(Gln) + diphosphate  (cytoplasm)

9. Glycyl-tRNA synthetase 1, EC 6.1.1.14
   ATP + glycine + tRNA(Gly) => AMP + glycyl-tRNA(Gly) + diphosphate  (cytoplasm)

10. Glycyl-tRNA synthetase 2, EC 6.1.1.14
   ATP + glycine + tRNA(Gly) => AMP + glycyl-tRNA(Gly) + diphosphate  (cytoplasm)

11. Histidyl-tRNA synthetase, mitochondrial, EC 6.1.1.21
   ATP + L-histidine + tRNA(His) => AMP + L-histidyl-tRNA(His) + diphosphate  (cytoplasm)

12. Isoleucyl-tRNA synthetase, cytoplasmic, EC 6.1.1.5
   ATP + L-isoleucine + tRNA(Ile) => AMP + L-isoleucyl-tRNA(Ile) + diphosphate  (cytoplasm)

13. Isoleucyl-tRNA synthetase, mitochondrial, EC 6.1.1.5
   ATP [mitochondrion] + L-isoleucine [cytoplasm] + tRNA(Ile) [mitochondrion] => AMP [mitochondrion] + L-isoleucyl-tRNA(Ile) [mitochondrion] + diphosphate [mitochondrion]

14. Lysyl-tRNA synthetase, cytoplasmic, EC 6.1.1.6
   ATP + L-lysine + tRNA(Lys) => AMP + L-lysyl-tRNA(Lys) + diphosphate  (cytoplasm)

15. Methionyl-tRNA synthetase, cytoplasmic, EC 6.1.1.10
   ATP + L-methionine + tRNA(Met) => AMP + L-methionyl-tRNA(Met) + diphosphate  (cytoplasm)

16. Aspartyl-tRNA synthetase, mitochondrial, EC 6.1.1.12
   ATP + L-aspartate + tRNA(Asp) => AMP + L-aspartyl-tRNA(Asp) + diphosphate  (mitochondrion)

17. Glutamyl-tRNA synthetase, mitochondrial, EC 6.1.1.17
   ATP + glutamate => AMP + L-glutamyl-tRNA(Glu) + diphosphate  (mitochondrion)

18. Phenylalanyl-tRNA synthetase, mitochondrial, EC 6.1.1.20
   ATP [mitochondrion] + L-phenylalanine [cytoplasm] + tRNA(Phe) [mitochondrion] => AMP [mitochondrion] + L-phenylalanyl-tRNA(Phe) [mitochondrion] + diphosphate [mitochondrion]

19. Lysyl-tRNA synthetase, mitochondrial, EC 6.1.1.6
   ATP + L-lysine + tRNA(Lys) => AMP + L-lysyl-tRNA(Lys) + diphosphate  (mitochondrion)

20. Methionyl-tRNA synthetase, mitochondrial, EC 6.1.1.10
   ATP [mitochondrion] + L-methionine [cytoplasm] + tRNA(Met) [mitochondrion] => AMP [mitochondrion] + L-methionyl-tRNA(Met) [mitochondrion] + diphosphate [cytoplasm]

21. Methionyl-tRNA formyltransferase, mitochondrial, EC 2.1.2.9
   10-formyltetrahydrofolate + L-methionyl-tRNA(Met) => N-formylmethionyl-tRNA(fMet) + tetrahydrofolate  (mitochondrion)

22. Arginyl-tRNA synthetase, mitochondrial, EC 6.1.1.19
   ATP + L-arginine + tRNA(Arg) => AMP + L-arginyl-tRNA(Arg) + diphosphate  (cytoplasm)

23. Threonyl-tRNA synthetase, mitochondrial, EC 6.1.1.3
   ATP [mitochondrion] + L-threonine [mitochondrion] + tRNA(Thr) [mitochondrion] => AMP [mitochondrion] + L-threonyl-tRNA(Thr) [mitochondrion] + diphosphate [cytoplasm]

24. Tryptophanyl-tRNA synthetase, mitochondrial, EC 6.1.1.2
   ATP + L-tryptophan + transfer RNA => AMP + L-tryptophanyl-tRNA(Trp) + diphosphate  (mitochondrion)

25. Tyrosyl-tRNA synthetase, mitochondrial, EC 6.1.1.1
   ATP [mitochondrion] + L-tyrosine [cytoplasm] + tRNA(Tyr) [mitochondrion] => AMP [mitochondrion] + L-tyrosyl-tRNA(Tyr) [mitochondrion] + diphosphate [mitochondrion]

26. Leucyl-tRNA synthetase, mitochondrial, EC 6.1.1.4
   ATP [mitochondrion] + L-leucine [cytoplasm] + tRNA(Leu) [mitochondrion] => AMP [mitochondrion] + L-leucyl-tRNA(Leu) [mitochondrion] + diphosphate [cytoplasm]

27. Seryl-tRNA synthetase, cytoplasmic, EC 6.1.1.11
   ATP + L-serine + tRNA(Ser) => AMP + L-seryl-tRNA(Ser) + diphosphate  (cytoplasm)

28. Threonyl-tRNA synthetase, cytoplasmic, EC 6.1.1.3
   ATP + L-threonine + tRNA(Thr) => AMP + L-threonyl-tRNA(Thr) + diphosphate  (cytoplasm)

29. Tyrosyl-tRNA synthetase, cytoplasmic, EC 6.1.1.1
   ATP + L-tyrosine + tRNA(Tyr) => AMP + L-tyrosyl-tRNA(Tyr) + diphosphate  (cytoplasm)

30. Valyl-tRNA synthetase, mitochondrial, EC 6.1.1.9
   ATP + L-valine + tRNA(Val) => AMP + L-valyl-tRNA(Val) + diphosphate  (cytoplasm)

31. Tryptophanyl-tRNA synthetase, cytoplasmic, EC 6.1.1.2
   ATP [cytoplasm] + L-tryptophan [mitochondrion] + tRNA(Trp) [cytoplasm] => AMP [cytoplasm] + L-tryptophanyl-tRNA(Trp) [cytoplasm] + diphosphate [cytoplasm]

32. Asparaginyl-tRNA synthetase, mitochondrial, EC 6.1.1.22
   ATP [mitochondrion] + L-asparagine [cytoplasm] + transfer RNA [mitochondrion] => AMP [mitochondrion] + L-asparaginyl-tRNA(Asn) [mitochondrion] + diphosphate [mitochondrion]

33. Arginyl-tRNA synthetase, cytoplasmic, EC 6.1.1.19
   ATP + L-arginine + tRNA(Arg) => AMP + L-arginyl-tRNA(Arg) + diphosphate  (cytoplasm)

34. Probable prolyl-tRNA synthetase, mitochondrial, EC 6.1.1.15
   ATP [cytoplasm] + L-proline [mitochondrion] + tRNA(Pro) [mitochondrion] => AMP [cytoplasm] + L-prolyl-tRNA(Pro) [mitochondrion] + diphosphate [cytoplasm]

35. Glutamyl-tRNA synthetase, cytoplasmic, EC 6.1.1.17
   ATP + L-glutamate => AMP + L-glutamyl-tRNA(Glu) + diphosphate  (cytoplasm)

36. Putative prolyl-tRNA synthetase YHR020W, EC 6.1.1.15
   ATP + L-proline + tRNA(Pro) => AMP + L-prolyl-tRNA(Pro) + diphosphate  (cytoplasm)

37. Cysteinyl-tRNA synthetase, EC 6.1.1.16
   ATP + L-cysteine + tRNA(Cys) => AMP + L-cysteinyl-tRNA(Cys) + diphosphate  (cytoplasm)